KBase model GCF_000009825.1: Pentose and glucuronate interconversions
Organism: Shouchella clausii KSM-K16
15 reactions and 20 genes.
The model file names no subsystems; reactions are grouped by the subsystem or pathway that their identifiers have in BiGG, VMH, KEGG or MetaCyc, so a group may be only a fragment of its pathway.

1. ATP:D-ribulose 5-phosphotransferase (rxn01114_c0), EC 2.7.1.16, 2.7.1.47
   ATP + D-Ribulose ⇌ ADP + H+ + D-Ribulose5-phosphate  (cytosol)
   Genes: ABC_RS02220

2. D-xylose aldose-ketose-isomerase (rxn01044_c0), EC 5.3.1.5
   Xylose ⇌ D-Lyxulose  (cytosol)
   Genes: ABC_RS03050

3. ATP:D-xylulose 5-phosphotransferase (rxn01199_c0), EC 2.7.1.17
   ATP + D-Lyxulose ⇌ ADP + H+ + D-Xylulose5-phosphate  (cytosol)
   Genes: ABC_RS03055

4. L-ribulose-5-phosphate 4-epimerase (rxn04082_c0), EC 5.1.3.4
   L-ribulose-5-phosphate ⇌ D-Xylulose5-phosphate  (cytosol)
   Genes: ABC_RS02215

5. UTP:alpha-D-glucose-1-phosphate uridylyltransferase (rxn00213_c0), EC 2.7.7.9
   UTP + Glucose-1-phosphate ⇌ PPi + UDP-glucose  (cytosol)
   Genes: ABC_RS16110 and ABC_RS19125

6. D-Galacturonate aldose-ketose-isomerase (rxn01457_c0), EC 5.3.1.12
   D-Galacturonate ⇌ D-Tagaturonate  (cytosol)
   Genes: ABC_RS05285

7. D-Altronate:NAD+ 3-oxidoreductase (rxn01857_c0), EC 1.1.1.58
   NAD + D-Altronate ⇌ NADH + H+ + D-Tagaturonate  (cytosol)
   Genes: ABC_RS06085 and ABC_RS02405

8. 2,5-dioxopentanoate:NADP+ 5-oxidoreductase (rxn00196_c0), EC 1.2.1.26, 1.2.1.3
   H2O + NADP + 2,5-Dioxopentanoate → NADPH + 2-Oxoglutarate + 2 H+  (cytosol)
   Genes: ABC_RS02545 and ABC_RS05885 and ABC_RS15685

9. D-altronate hydro-lyase (2-dehydro-3-deoxy-D-gluconate-forming) (rxn01122_c0), EC 4.2.1.7
   D-Altronate → H2O + 2-keto-3-deoxygluconate  (cytosol)
   Genes: ABC_RS06080 and ABC_RS02400 and ABC_RS05955

10. D-Mannonate:NAD+ 5-oxidoreductase (rxn01775_c0), EC 1.1.1.57
   NAD + D-Mannonate ⇌ NADH + H+ + D-Fructuronate  (cytosol)
   Genes: ABC_RS03340

11. D-glucuronate aldose-ketose-isomerase (rxn01080_c0), EC 5.3.1.12
   Glucuronate ⇌ D-Fructuronate  (cytosol)
   Genes: ABC_RS05285

12. L-Arabitol:NADP+ 1-oxidoreductase (rxn01291_c0), EC 1.1.1.21
   NADP + L-Lyxitol ⇌ NADPH + H+ + L-Arabinose  (cytosol)
   Genes: ABC_RS11015

13. L-Arabinose aldose-ketose-isomerase (rxn01292_c0), EC 5.3.1.4
   L-Arabinose ⇌ L-Ribulose  (cytosol)
   Genes: ABC_RS02225

14. ATP:L-ribulose 5-phosphotransferase (rxn01763_c0), EC 2.7.1.16
   ATP + L-Ribulose ⇌ ADP + H+ + L-ribulose-5-phosphate  (cytosol)
   Genes: ABC_RS02220

15. D-mannonate hydro-lyase (rxn03885_c0), EC 4.2.1.8
   D-Mannonate → H2O + 2-keto-3-deoxygluconate  (cytosol)
   Genes: ABC_RS03335 and ABC_RS02525

Genes: ABC_RS03055, ABC_RS02215, ABC_RS02220, ABC_RS02225, ABC_RS03050, ABC_RS16110, ABC_RS19125, ABC_RS05285, ABC_RS06085, ABC_RS02405, ABC_RS02545, ABC_RS05885, ABC_RS15685, ABC_RS06080, ABC_RS02400, ABC_RS05955, ABC_RS03340, ABC_RS11015, ABC_RS03335, ABC_RS02525